One subsystem of Bifidobacterium_longum_NCC2705_SEED_model (dengxiao01/model_contorl), a genome-scale metabolic model of Bifidobacterium longum NCC2705: 13 reactions and 12 genes.
The model file names no subsystems; reactions are grouped by the subsystem or pathway that their identifiers have in BiGG, VMH, KEGG or MetaCyc, so a group may be only a fragment of its pathway.

- D-glutamate <=> L-glutamate in the cytoplasm. mnxr100288c3 (EC 5.1.1.3), encoded by peg.84.
- alpha-D-glucosamine 6-phosphate + L-glutamate <=> beta-D-fructose 6-phosphate + L-glutamine in the cytoplasm. mnxr144996c3 (EC 2.6.1.16), encoded by peg.1111.
- dTDP-alpha-D-glucose => dTDP-4-dehydro-6-deoxy-alpha-D-glucose + H2O in the cytoplasm. mnxr133780c3 (EC 4.2.1.46), encoded by peg.1176 or peg.208.
- dTDP-4-dehydro-beta-L-rhamnose <=> dTDP-4-dehydro-6-deoxy-alpha-D-glucose in the cytoplasm. mnxr146516c3 (EC 5.1.3.13), encoded by peg.207.
- dTDP-4-dehydro-beta-L-rhamnose + H(+) + NADPH <=> dTDP-beta-L-rhamnose + NADP(+) in the cytoplasm. mnxr146520c3 (EC 1.1.1.133), encoded by peg.207.
- UDP-alpha-D-galactofuranose <=> UDP-alpha-D-galactose in the cytoplasm. mnxr146683c3 (EC 5.4.99.9), encoded by peg.1177.
- UDP-N-acetyl-alpha-D-mannosamine <=> UDP-N-acetyl-alpha-D-glucosamine in the cytoplasm. mnxr151539c3 (EC 5.1.3.14), no gene assigned.
- UDP-N-acetyl-alpha-D-glucosamine + phosphoenolpyruvate <=> UDP-N-acetyl-3-O-(1-carboxyvinyl)-alpha-D-glucosamine + phosphate in the cytoplasm. mnxr146653c3 (EC 2.5.1.7), encoded by peg.1199.
- H(+) + UDP-N-acetyl-3-O-(1-carboxyvinyl)-alpha-D-glucosamine + NADPH => UDP-N-acetyl-alpha-D-muramate + NADP(+) in the cytoplasm. mnxr152004c3 (EC 1.1.1.158, 1.3.1.98), encoded by peg.1483.
- L-alanine + UDP-N-acetyl-alpha-D-muramate + ATP => H(+) + ADP + UDP-N-acetyl-alpha-D-muramoyl-L-alanine + phosphate in the cytoplasm. mnxr152000c3 (EC 6.3.2.8), encoded by peg.1255.
- alpha-D-glucosamine 6-phosphate <=> alpha-D-glucosamine 1-phosphate in the cytoplasm. mnxr188639c3 (EC 5.4.2.10), encoded by peg.1123.
- 2 D-alanine + ATP => D-alanyl-D-alanine + H(+) + ADP + phosphate in the cytoplasm. mnxr190644c3 (EC 6.3.2.4), encoded by peg.317.
- 1D-myo-inositol 1-phosphate + H2O => myo-inositol + phosphate in the cytoplasm. mnxr195408c3 (EC 3.1.3.25), encoded by peg.1710.

Subsystem: Cell Envelope Biosynthesis